Metabolic pathways - Thalassomonas actiniarum (part 8 of 8)
KEGG pathway tact01100
Organism: Thalassomonas actiniarum (Prokaryotes > Bacteria > other Gammaproteobacteria > Thalassomonas)
The steps and any description are KEGG's general ones. This genome's genes are matched to them by orthology.

## Further reactions
Glutathione <=> R-S-Glutathione. RX + Glutathione <=> Halide + R-S-Glutathione (R03522, EC 2.5.1.18). Catalysed by glutathione S-transferase: SG35_002580, SG35_010630, SG35_011155, SG35_011260, SG35_013700, SG35_014435, SG35_025425, SG35_030005.
R-S-Glutathione <=> R-S-Cysteinylglycine. R-S-Glutathione + H2O <=> R-S-Cysteinylglycine + L-Glutamate (R03916, EC 2.3.2.2). Catalysed by gamma-glutamyltranspeptidase / glutathione hydrolase: ggt.
R-S-Cysteinylglycine <=> S-Substituted L-cysteine. R-S-Cysteinylglycine + H2O <=> S-Substituted L-cysteine + Glycine (R04951, EC 3.4.11.1, 3.4.11.2, 3.4.11.23, 3.4.13.-). Catalysed by leucyl aminopeptidase: pepA; aminopeptidase N: pepN; dipeptidase D: SG35_027635; PepB aminopeptidase: pepB.
Glutathione disulfide <=> Glutathione. 2 Glutathione + NADP+ <=> Glutathione disulfide + NADPH + H+ (R00115, EC 1.8.1.7). Catalysed by glutathione reductase (NADPH): gorA (SG35_000575).
Glutathione disulfide <=> Glutathione. Hydrogen peroxide + 2 Glutathione <=> Glutathione disulfide + 2 H2O (R00274, EC 1.11.1.9). Catalysed by glutathione peroxidase: SG35_015525, SG35_025990.
Glutathione disulfide <=> Glutathione. 2 Glutathione + ROOH <=> Glutathione disulfide + H2O + ROH (R12578, EC 1.11.1.27). Catalysed by glutathione-dependent peroxiredoxin: SG35_008510; glutaredoxin/glutathione-dependent peroxiredoxin: SG35_000545.
Nitroalkane <=> Nitrite. Ethylnitronate + Oxygen + Reduced FMN <=> Acetaldehyde + Nitrite + FMN + H2O (R00025, EC 1.13.12.16). Catalysed by nitronate monooxygenase: SG35_017210.
Peptide <=> L-Proline. Peptide + H2O <=> L-Proline + Peptide (R00135, EC 3.4.11.5). Catalysed by proline iminopeptidase: pip (SG35_024645), pip (SG35_025210).
4-Hydroxy-2-oxoglutarate <=> Glyoxylate. 4-Hydroxy-2-oxoglutarate <=> Pyruvate + Glyoxylate (R00470, EC 4.1.3.42). Catalysed by 2-dehydro-3-deoxyphosphogluconate aldolase / (4S)-4-hydroxy-2-oxoglutarate aldolase: SG35_016095.
L-Asparagine <=> L-Aspartate. L-Asparagine + H2O <=> L-Aspartate + Ammonia (R00485, EC 3.5.1.1). Catalysed by L-asparaginase: ansA (SG35_013610).
L-Asparagine <=> L-Aspartate. ATP + L-Aspartate + L-Glutamine + H2O <=> AMP + Diphosphate + L-Asparagine + L-Glutamate (R00578, EC 6.3.5.4). Catalysed by asparagine synthase (glutamine-hydrolysing): asnB (SG35_016660), asnB (SG35_025190).
ITP <=> IDP. ITP + H2O <=> IDP + Orthophosphate (R00719, EC 3.6.1.73). Catalysed by inosine/xanthosine triphosphatase: yjjX (SG35_007020).
ITP <=> IMP. ITP + H2O <=> IMP + Diphosphate (R00720, EC 3.6.1.66). Catalysed by XTP/dITP diphosphohydrolase: SG35_021905; nucleoside triphosphate diphosphatase: mazG.
ITP <=> IDP. ATP + IDP <=> ADP + ITP (R00722, EC 2.7.4.6). Catalysed by nucleoside-diphosphate kinase: ndk.
Ethanol <=> Acetaldehyde. Ethanol + NAD+ <=> Acetaldehyde + NADH + H+ (R00754, EC 1.1.1.1). Catalysed by alcohol dehydrogenase: SG35_028985; S-(hydroxymethyl)glutathione dehydrogenase / alcohol dehydrogenase: SG35_002185.
D-Ribose <=> D-Ribose 5-phosphate. ATP + D-Ribose <=> ADP + D-Ribose 5-phosphate (R01051, EC 2.7.1.15). Catalysed by ribokinase: SG35_017015.
ADP-ribose <=> D-Ribose 5-phosphate. ADP-ribose + H2O <=> AMP + D-Ribose 5-phosphate (R01054, EC 3.6.1.13, 3.6.1.-). Catalysed by ADP-ribose diphosphatase: SG35_006215; ADP compounds hydrolase: nudE (SG35_027240).
O-Acetyl-L-homoserine <=> L-Homocysteine. O-Acetyl-L-homoserine + Hydrogen sulfide <=> L-Homocysteine + Acetate (R01287, EC 2.5.1.49). Catalysed by O-acetylhomoserine (thiol)-lyase: SG35_026295.
5-Methylcytosine <=> Thymine. 5-Methylcytosine + H2O <=> Thymine + Ammonia (R01411, EC 3.5.4.1). Catalysed by cytosine/creatinine deaminase: SG35_010560.
Cob(I)alamin <=> Cobamide coenzyme. ATP + Cob(I)alamin <=> Triphosphate + Cobamide coenzyme (R01492, EC 2.5.1.17). Catalysed by cob(I)alamin adenosyltransferase: cobO.
Deoxycytidine <=> dCMP. dCMP + H2O <=> Deoxycytidine + Orthophosphate (R01664, EC 3.1.3.5, 3.1.3.89, 3.1.3.-). Catalysed by 5'/3'-nucleotidase: surE; 5'-deoxynucleotidase: yfbR; pyrimidine 5'-nucleotidase: yjjG; 5'-nucleotidase / UDP-sugar diphosphatase: SG35_014125.
Pyridoxal <=> Pyridoxamine. Pyridoxamine + H2O + Oxygen <=> Pyridoxal + Ammonia + Hydrogen peroxide (R01710, EC 1.4.3.5). Catalysed by pyridoxamine 5'-phosphate oxidase: pdxH.
Pyridoxal <=> Pyridoxine. Pyridoxine + Oxygen <=> Pyridoxal + Hydrogen peroxide (R01711, EC 1.4.3.5). Catalysed by pyridoxamine 5'-phosphate oxidase: pdxH.
(R)-S-Lactoylglutathione <=> (R)-Lactate. (R)-S-Lactoylglutathione + H2O <=> Glutathione + (R)-Lactate (R01736, EC 3.1.2.6). Catalysed by hydroxyacylglutathione hydrolase: SG35_010900, gloB (SG35_015560).
2-Keto-D-gluconic acid <=> D-Gluconic acid. D-Gluconic acid + FAD <=> 2-Keto-D-gluconic acid + FADH2 (R01741, EC 1.1.99.3). Catalysed by gluconate 2-dehydrogenase gamma chain: SG35_027390.
O-Acetyl-L-homoserine <=> L-Homoserine. Acetyl-CoA + L-Homoserine <=> CoA + O-Acetyl-L-homoserine (R01776, EC 2.3.1.31). Catalysed by homoserine O-succinyltransferase/O-acetyltransferase: metA.
D-Glucosamine <=> D-Glucosamine 6-phosphate. ATP + D-Glucosamine <=> ADP + D-Glucosamine 6-phosphate (R01961, EC 2.7.1.8). Catalysed by glucosamine kinase: SG35_018955, SG35_026065.
O-Acetyl-L-homoserine <=> L-Homocysteine. O-Acetyl-L-homoserine + Thiosulfate + Thioredoxin + H+ <=> L-Homocysteine + Sulfite + Thioredoxin disulfide + Acetate (R02026). Catalysed by cystathionine gamma-synthase: metB; O-acetylhomoserine (thiol)-lyase: SG35_026295.
Arachidonate <=> Phosphatidylcholine. Phosphatidylcholine + H2O <=> 1-Acyl-sn-glycero-3-phosphocholine + Arachidonate (R01317, EC 3.1.1.4). Catalysed by phospholipase A1/A2: SG35_015045, SG35_021070.
Nicotinamide-beta-riboside <=> Nicotinamide. Nicotinamide-beta-riboside + Orthophosphate <=> Nicotinamide + alpha-D-Ribose 1-phosphate (R02294, EC 2.4.2.1). Catalysed by purine-nucleoside phosphorylase: deoD.
Nicotinamide-beta-riboside <=> Nicotinamide D-ribonucleotide. Nicotinamide D-ribonucleotide + H2O <=> Nicotinamide-beta-riboside + Orthophosphate (R02323, EC 3.1.3.5). Catalysed by 5'/3'-nucleotidase: surE; 5'-nucleotidase / UDP-sugar diphosphatase: SG35_014125.
Nicotinamide D-ribonucleotide <=> NAD+. NAD+ + H2O <=> AMP + Nicotinamide D-ribonucleotide (R00103, EC 3.6.1.22, 3.6.1.9). Catalysed by NAD+ diphosphatase: nudC; nucleoside triphosphate diphosphatase: mazG.
Nicotinamide D-ribonucleotide <=> NAD+. ATP + Nicotinamide D-ribonucleotide <=> Diphosphate + NAD+ (R00137, EC 2.7.7.18). Catalysed by nicotinate-nucleotide adenylyltransferase: nadD.
Deoxycytidine <=> Deoxyuridine. Deoxycytidine + H2O <=> Deoxyuridine + Ammonia (R02485, EC 3.5.4.5). Catalysed by cytidine deaminase: SG35_012275.
Deoxyuridine <=> dUMP. ATP + Deoxyuridine <=> ADP + dUMP (R02099, EC 2.7.1.21). Catalysed by thymidine kinase: SG35_012290.
Deoxyuridine <=> dUMP. dUMP + H2O <=> Deoxyuridine + Orthophosphate (R02102, EC 3.1.3.5, 3.1.3.89, 3.1.3.-). Catalysed by 5'/3'-nucleotidase: surE; 5'-deoxynucleotidase: yfbR; pyrimidine 5'-nucleotidase: yjjG; 5'-nucleotidase / UDP-sugar diphosphatase: SG35_014125.
Deoxyuridine <=> Uracil. Deoxyuridine + Orthophosphate <=> Uracil + 2-Deoxy-D-ribose 1-phosphate (R02484, EC 2.4.2.4, 2.4.2.1). Catalysed by thymidine phosphorylase: deoA, SG35_020490; purine-nucleoside phosphorylase: deoD.
(R)-Lactaldehyde <=> Methylglyoxal. (R)-Lactaldehyde + NAD+ <=> Methylglyoxal + NADH + H+ (R02527, EC 1.1.1.79). Catalysed by glyoxylate/hydroxypyruvate reductase: SG35_007320.
(R)-S-Lactoylglutathione <=> Methylglyoxal. (R)-S-Lactoylglutathione <=> Glutathione + Methylglyoxal (R02530, EC 4.4.1.5). Catalysed by lactoylglutathione lyase: SG35_020360.
beta-D-Fructose 6-phosphate <=> alpha-D-Glucose 6-phosphate. alpha-D-Glucose 6-phosphate <=> beta-D-Fructose 6-phosphate (R02740, EC 5.3.1.9). Catalysed by glucose-6-phosphate isomerase: pgi.
2-Deoxy-D-ribose 1-phosphate <=> 2-Deoxy-D-ribose 5-phosphate (R02749, EC 5.4.2.7). Catalysed by phosphopentomutase: SG35_012335.
2-Deoxy-D-ribose 5-phosphate <=> D-Glyceraldehyde 3-phosphate. 2-Deoxy-D-ribose 5-phosphate <=> D-Glyceraldehyde 3-phosphate + Acetaldehyde (R01066, EC 4.1.2.4). Catalysed by deoxyribose-phosphate aldolase: deoC (SG35_012295).
2-Deoxy-D-ribose 5-phosphate <=> Deoxyribose. 2-Deoxy-D-ribose 5-phosphate + ADP <=> Deoxyribose + ATP (R02750, EC 2.7.1.15). Catalysed by ribokinase: SG35_017015.
3-Oxoacyl-[acyl-carrier protein] <=> (3R)-3-Hydroxyacyl-[acyl-carrier protein]. (3R)-3-Hydroxyacyl-[acyl-carrier protein] + NADP+ <=> 3-Oxoacyl-[acyl-carrier protein] + NADPH + H+ (R02767, EC 1.1.1.100). Catalysed by 3-oxoacyl-[acyl-carrier protein] reductase: fabG, SG35_017530, SG35_021065.
(3R)-3-Hydroxyacyl-[acyl-carrier protein] <=> trans-2,3-Dehydroacyl-[acyl-carrier protein]. (3R)-3-Hydroxyacyl-[acyl-carrier protein] <=> trans-2,3-Dehydroacyl-[acyl-carrier protein] + H2O (R10208, EC 4.2.1.59). Catalysed by 3-hydroxyacyl-[acyl-carrier protein] dehydratase / trans-2-decenoyl-[acyl-carrier protein] isomerase: fabA; 3-hydroxyacyl-[acyl-carrier-protein] dehydratase: fabZ.
UDP-N-acetylmuramoyl-L-alanine <=> UDP-N-acetylmuramoyl-L-alanyl-D-glutamate. ATP + UDP-N-acetylmuramoyl-L-alanine + D-Glutamate <=> ADP + Orthophosphate + UDP-N-acetylmuramoyl-L-alanyl-D-glutamate (R02783, EC 6.3.2.9). Catalysed by UDP-N-acetylmuramoylalanine--D-glutamate ligase: SG35_024900.
UDP-N-acetylmuramoyl-L-alanyl-gamma-D-glutamyl-L-lysine <=> UDPMurNAc(oyl-L-Ala-D-gamma-Glu-L-Lys-D-Ala-D-Ala). ATP + UDP-N-acetylmuramoyl-L-alanyl-gamma-D-glutamyl-L-lysine + D-Alanyl-D-alanine <=> ADP + Orthophosphate + UDPMurNAc(oyl-L-Ala-D-gamma-Glu-L-Lys-D-Ala-D-Ala) (R04573, EC 6.3.2.10). Catalysed by UDP-N-acetylmuramoyl-tripeptide--D-alanyl-D-alanine ligase: murF.
UDPMurNAc(oyl-L-Ala-D-gamma-Glu-L-Lys-D-Ala-D-Ala) <=> MurAc(oyl-L-Ala-D-gamma-Glu-L-Lys-D-Ala-D-Ala)-diphospho-undecaprenol. UDPMurNAc(oyl-L-Ala-D-gamma-Glu-L-Lys-D-Ala-D-Ala) + di-trans,poly-cis-Undecaprenyl phosphate <=> UMP + MurAc(oyl-L-Ala-D-gamma-Glu-L-Lys-D-Ala-D-Ala)-diphospho-undecaprenol (R05629, EC 2.7.8.13). Catalysed by phospho-N-acetylmuramoyl-pentapeptide-transferase: mraY.
MurAc(oyl-L-Ala-D-gamma-Glu-L-Lys-D-Ala-D-Ala)-diphospho-undecaprenol <=> Undecaprenyl-diphospho-N-acetylmuramoyl-(N-acetylglucosamine)-L-alanyl-gamma-D-glutamyl-L-lysyl-D-alanyl-D-alanine. MurAc(oyl-L-Ala-D-gamma-Glu-L-Lys-D-Ala-D-Ala)-diphospho-undecaprenol + UDP-N-acetyl-alpha-D-glucosamine <=> Undecaprenyl-diphospho-N-acetylmuramoyl-(N-acetylglucosamine)-L-alanyl-gamma-D-glutamyl-L-lysyl-D-alanyl-D-alanine + UDP (R05662, EC 2.4.1.227). Catalysed by UDP-N-acetylglucosamine--N-acetylmuramyl-(pentapeptide) pyrophosphoryl-undecaprenol N-acetylglucosamine transferase: murG.
XTP <=> Xanthosine 5'-phosphate. XTP + H2O <=> Xanthosine 5'-phosphate + Diphosphate (R02720, EC 3.6.1.66). Catalysed by XTP/dITP diphosphohydrolase: SG35_021905.
Pantetheine <=> Pantetheine 4'-phosphate. ATP + Pantetheine <=> ADP + Pantetheine 4'-phosphate (R02971, EC 2.7.1.33). Catalysed by type III pantothenate kinase: SG35_026690.
Leukotriene B4 <=> Leukotriene A4. Leukotriene A4 + H2O <=> Leukotriene B4 (R03057, EC 3.3.2.6). Catalysed by leukotriene-A4 hydrolase: SG35_011560.
UDP-N-acetylmuramoyl-L-alanine <=> UDP-N-acetylmuramate. ATP + UDP-N-acetylmuramate + L-Alanine <=> ADP + Orthophosphate + UDP-N-acetylmuramoyl-L-alanine (R03193, EC 6.3.2.8). Catalysed by UDP-N-acetylmuramate--alanine ligase: murC (SG35_024885).
O-Acetyl-L-homoserine <=> L-Cystathionine. O-Acetyl-L-homoserine + L-Cysteine <=> L-Cystathionine + Acetate (R03217, EC 2.5.1.48). Catalysed by cystathionine gamma-synthase: metB.
3-Hydroxyphenylacetate <=> 3,4-Dihydroxyphenylacetate. 3-Hydroxyphenylacetate + Oxygen + NADH + H+ <=> 3,4-Dihydroxyphenylacetate + NAD+ + H2O (R03299, EC 1.14.14.9). Catalysed by 4-hydroxyphenylacetate 3-monooxygenase: SG35_031470.
3-Carboxy-cis,cis-muconate <=> 3,4-Dihydroxybenzoate. 3,4-Dihydroxybenzoate + Oxygen <=> 3-Carboxy-cis,cis-muconate (R01631, EC 1.13.11.3). Catalysed by protocatechuate 3,4-dioxygenase, beta subunit: SG35_009480.
2-Carboxy-2,5-dihydro-5-oxofuran-2-acetate <=> 2-Oxo-2,3-dihydrofuran-5-acetate. 2-Carboxy-2,5-dihydro-5-oxofuran-2-acetate <=> 2-Oxo-2,3-dihydrofuran-5-acetate + CO2 (R03470, EC 4.1.1.44). Catalysed by 4-carboxymuconolactone decarboxylase: SG35_017710, SG35_017725.
3'-AMP <=> Adenosine. 3'-AMP + H2O <=> Adenosine + Orthophosphate (R01562, EC 3.1.3.6). Catalysed by 5'/3'-nucleotidase: surE.
3'-UMP <=> Uridine. 3'-UMP + H2O <=> Uridine + Orthophosphate (R01877, EC 3.1.3.6). Catalysed by 5'/3'-nucleotidase: surE.
Carbamate <=> Carbamoyl phosphate. ATP + Carbamate <=> ADP + Carbamoyl phosphate (R01395, EC 6.3.5.5). Catalysed by carbamoyl-phosphate synthase large subunit: carB; carbamoyl-phosphate synthase small subunit: carA.
L-Selenocysteine <=> L-Alanine + Hydrogen selenide. L-Selenocysteine + Reduced acceptor <=> Hydrogen selenide + L-Alanine + Acceptor (R03599, EC 4.4.1.16). Catalysed by cysteine desulfurase / selenocysteine lyase: SG35_006870, sufS (SG35_020030), SG35_031895.
Hydrogen selenide <=> Selenophosphoric acid. ATP + Hydrogen selenide + H2O <=> AMP + Selenophosphoric acid + Orthophosphate (R03595, EC 2.7.9.3). Catalysed by selenide, water dikinase: selD (SG35_008380).
Linoleate <=> Phosphatidylcholine. Phosphatidylcholine + H2O <=> 1-Acyl-sn-glycero-3-phosphocholine + Linoleate (R07064, EC 3.1.1.4). Catalysed by phospholipase A1/A2: SG35_015045, SG35_021070.
Glutaminyl-tRNA <=> L-Glutamine. ATP + L-Glutamine + tRNA(Gln) <=> AMP + Diphosphate + Glutaminyl-tRNA (R03652, EC 6.1.1.18). Catalysed by glutaminyl-tRNA synthetase: glnS (SG35_019920).
Phylloquinone <=> Phylloquinol. Phylloquinone + NADH + H+ <=> Phylloquinol + NAD+ (R03816, EC 1.6.5.2). Catalysed by NAD(P)H dehydrogenase (quinone): SG35_029845.
3'-CMP <=> Cytidine. 3'-CMP + H2O <=> Cytidine + Orthophosphate (R02370, EC 3.1.3.6). Catalysed by 5'/3'-nucleotidase: surE.
3-Hydroxyisovaleryl-CoA <=> 3-Methylcrotonyl-CoA. 3-Hydroxyisovaleryl-CoA <=> 3-Methylcrotonyl-CoA + H2O (R04137, EC 4.2.1.17). Catalysed by 3-hydroxyacyl-CoA dehydrogenase / enoyl-CoA hydratase / 3-hydroxybutyryl-CoA epimerase: fadJ, SG35_009110; 3-hydroxyacyl-CoA dehydrogenase / enoyl-CoA hydratase / 3-hydroxybutyryl-CoA epimerase / enoyl-CoA isomerase: fadB.
2-Aminoethylphosphonate <=> Phosphonoacetaldehyde. 2-Aminoethylphosphonate + Pyruvate <=> Phosphonoacetaldehyde + L-Alanine (R04152, EC 2.6.1.37). Catalysed by 2-aminoethylphosphonate-pyruvate transaminase: phnW (SG35_030695).
Globoside <=> alpha-D-Galactosyl-(1->4)-beta-D-galactosyl-(1->4)-beta-D-glucosyl-(1<->1)-ceramide. alpha-D-Galactosyl-(1->4)-beta-D-galactosyl-(1->4)-beta-D-glucosyl-(1<->1)-ceramide + N-Acetyl-D-galactosamine <=> Globoside + H2O (R04184, EC 3.2.1.52). Catalysed by hexosaminidase: SG35_018960.
(2S,3S)-3-Hydroxy-2-methylbutanoyl-CoA <=> 2-Methylacetoacetyl-CoA. (2S,3S)-3-Hydroxy-2-methylbutanoyl-CoA + NAD+ <=> 2-Methylacetoacetyl-CoA + NADH + H+ (R04203, EC 1.1.1.35). Catalysed by 3-hydroxyacyl-CoA dehydrogenase / enoyl-CoA hydratase / 3-hydroxybutyryl-CoA epimerase: fadJ, SG35_009110; 3-hydroxyacyl-CoA dehydrogenase / enoyl-CoA hydratase / 3-hydroxybutyryl-CoA epimerase / enoyl-CoA isomerase: fadB.
(2S,3S)-3-Hydroxy-2-methylbutanoyl-CoA <=> 2-Methylbut-2-enoyl-CoA. (2S,3S)-3-Hydroxy-2-methylbutanoyl-CoA <=> 2-Methylbut-2-enoyl-CoA + H2O (R04204, EC 4.2.1.17). Catalysed by 3-hydroxyacyl-CoA dehydrogenase / enoyl-CoA hydratase / 3-hydroxybutyryl-CoA epimerase: fadJ, SG35_009110; 3-hydroxyacyl-CoA dehydrogenase / enoyl-CoA hydratase / 3-hydroxybutyryl-CoA epimerase / enoyl-CoA isomerase: fadB.
2-Methylbut-2-enoyl-CoA <=> (S)-2-Methylbutanoyl-CoA. (S)-2-Methylbutanoyl-CoA + Acceptor <=> 2-Methylbut-2-enoyl-CoA + Reduced acceptor (R03172, EC 1.3.8.1, 1.3.8.7). Catalysed by butyryl-CoA dehydrogenase: SG35_004145; acyl-CoA dehydrogenase: SG35_017145, SG35_031670.
N-Acetyl-D-galactosaminyl-(N-acetylneuraminyl)-D-galactosyl-D-glucosylceramide <=> GM3. N-Acetyl-D-galactosaminyl-(N-acetylneuraminyl)-D-galactosyl-D-glucosylceramide + H2O <=> GM3 + N-Acetyl-D-galactosamine (R04586, EC 3.2.1.52). Catalysed by hexosaminidase: SG35_018960.
3-(3-Hydroxyphenyl)propanoic acid <=> 3-(2,3-Dihydroxyphenyl)propanoate. 3-(3-Hydroxyphenyl)propanoic acid + Oxygen + NADH + H+ <=> 3-(2,3-Dihydroxyphenyl)propanoate + H2O + NAD+ (R06786, EC 1.14.13.127). Catalysed by 3-(3-hydroxy-phenyl)propionate hydroxylase: SG35_026955.
L-Selenocysteine <=> L-Selenocystathionine. O-Phosphorylhomoserine + L-Selenocysteine <=> L-Selenocystathionine + Orthophosphate (R04944, EC 2.5.1.48). Catalysed by cystathionine gamma-synthase: metB.
L-Selenocystathionine <=> Selenohomocysteine. L-Selenocystathionine + H2O <=> Selenohomocysteine + Ammonia + Pyruvate (R04941, EC 4.4.1.13). Catalysed by cysteine-S-conjugate beta-lyase: SG35_012240, SG35_017925.
Selenohomocysteine <=> L-Selenomethionine. Selenohomocysteine + 5-Methyltetrahydropteroyltri-L-glutamate <=> L-Selenomethionine + Tetrahydropteroyltri-L-glutamate (R09365, EC 2.1.1.13, 2.1.1.14). Catalysed by 5-methyltetrahydrofolate--homocysteine methyltransferase: metH; 5-methyltetrahydropteroyltriglutamate--homocysteine methyltransferase: SG35_002750, metE.
L-Selenomethionine <=> Methaneselenol. L-Selenomethionine + H2O <=> Methaneselenol + Ammonia + 2-Oxobutanoate (R04770, EC 4.4.1.11). Catalysed by methionine-gamma-lyase: megL, SG35_030105.
L-Selenomethionine <=> Selenomethionyl-tRNA(Met). ATP + L-Selenomethionine + tRNA(Met) <=> AMP + Diphosphate + Selenomethionyl-tRNA(Met) (R04773, EC 6.1.1.10). Catalysed by methionyl-tRNA synthetase: metG (SG35_012480).
L-Selenocysteine <=> L-Selenocystathionine. O-Succinyl-L-homoserine + L-Selenocysteine <=> L-Selenocystathionine + Succinate (R04946, EC 2.5.1.48). Catalysed by cystathionine gamma-synthase: metB.
GA2 <=> Lactosylceramide. GA2 + H2O <=> Lactosylceramide + N-Acetyl-D-galactosamine (R03492, EC 3.2.1.52). Catalysed by hexosaminidase: SG35_018960.
Guanosine 3'-phosphate <=> Guanosine. Guanosine 3'-phosphate + H2O <=> Guanosine + Orthophosphate (R02148, EC 3.1.3.6). Catalysed by 5'/3'-nucleotidase: surE.
trans-3-Chloroallyl aldehyde <=> trans-3-Chloro-2-propene-1-ol. trans-3-Chloro-2-propene-1-ol + NAD+ <=> trans-3-Chloroallyl aldehyde + NADH + H+ (R05233, EC 1.1.1.1). Catalysed by alcohol dehydrogenase: SG35_028985; S-(hydroxymethyl)glutathione dehydrogenase / alcohol dehydrogenase: SG35_002185.
trans-3-Chloro-2-propene-1-ol <=> trans-1,3-Dichloropropene. trans-1,3-Dichloropropene + H2O <=> trans-3-Chloro-2-propene-1-ol + Hydrochloric acid (R05367, EC 3.8.1.5). Catalysed by haloalkane dehalogenase: SG35_003840.
cis-3-Chloroallyl aldehyde <=> cis-3-Chloro-2-propene-1-ol. cis-3-Chloro-2-propene-1-ol + NAD+ <=> cis-3-Chloroallyl aldehyde + NADH + H+ (R05234, EC 1.1.1.1). Catalysed by alcohol dehydrogenase: SG35_028985; S-(hydroxymethyl)glutathione dehydrogenase / alcohol dehydrogenase: SG35_002185.
cis-3-Chloro-2-propene-1-ol <=> cis-1,3-Dichloropropene. cis-1,3-Dichloropropene + H2O <=> cis-3-Chloro-2-propene-1-ol + Hydrochloric acid (R05368, EC 3.8.1.5). Catalysed by haloalkane dehalogenase: SG35_003840.
2-Chloroethanol <=> 1,2-Dichloroethane. 1,2-Dichloroethane + H2O <=> 2-Chloroethanol + Hydrochloric acid (R05284, EC 3.8.1.5). Catalysed by haloalkane dehalogenase: SG35_003840.
cis-2-Chloro-4-carboxymethylenebut-2-en-1,4-olide <=> 2-Chloromaleylacetate. cis-2-Chloro-4-carboxymethylenebut-2-en-1,4-olide + H2O <=> 2-Chloromaleylacetate (R05511, EC 3.1.1.45). Catalysed by carboxymethylenebutenolidase: SG35_009395.
Reduced riboflavin <=> Riboflavin. Reduced riboflavin + NADP+ <=> Riboflavin + NADPH + H+ (R05707, EC 1.5.1.41). Catalysed by NAD(P)H-flavin reductase: fre.
Sorbitol 6-phosphate <=> D-Fructose 6-phosphate. Sorbitol 6-phosphate + NAD+ <=> D-Fructose 6-phosphate + NADH + H+ (R07133, EC 1.1.1.140). Catalysed by sorbitol-6-phosphate 2-dehydrogenase: SG35_007960.
L-Allothreonine <=> Glycine. L-Allothreonine <=> Glycine + Acetaldehyde (R06171, EC 4.1.2.48). Catalysed by threonine aldolase: ltaE.
1-(1-Alkenyl)-sn-glycero-3-phosphoethanolamine <=> O-1-Alk-1-enyl-2-acyl-sn-glycero-3-phosphoethanolamine. O-1-Alk-1-enyl-2-acyl-sn-glycero-3-phosphoethanolamine + H2O <=> 1-(1-Alkenyl)-sn-glycero-3-phosphoethanolamine + Carboxylate (R07379, EC 3.1.1.4). Catalysed by phospholipase A1/A2: SG35_015045, SG35_021070.
4-Fluoromuconolactone <=> 2-Maleylacetate. 4-Fluoromuconolactone + H2O <=> 2-Maleylacetate + Hydrofluoric acid (R08121, EC 3.1.1.45). Catalysed by carboxymethylenebutenolidase: SG35_009395.
Reduced riboflavin <=> Riboflavin. Reduced riboflavin + NAD+ <=> Riboflavin + NADH + H+ (R09750, EC 1.5.1.41). Catalysed by NAD(P)H-flavin reductase: fre.
Linamarin <=> Acetone cyanohydrin. Linamarin + H2O <=> Acetone cyanohydrin + beta-D-Glucose (R10040, EC 3.2.1.21). Catalysed by beta-glucosidase: SG35_004525; beta-glucosidase: SG35_019645.
(2-Amino-1-hydroxyethyl)phosphonate <=> Glycine. (2-Amino-1-hydroxyethyl)phosphonate + Oxygen <=> Glycine + Orthophosphate (R10722, EC 1.13.11.78). Catalysed by 2-amino-1-hydroxyethylphosphonate dioxygenase (glycine-forming): SG35_030080.
(S)-2-Aminobutanoate <=> 2-Oxobutanoate. (S)-2-Aminobutanoate + 2-Oxoglutarate <=> 2-Oxobutanoate + L-Glutamate (R10991, EC 2.6.1.42). Catalysed by branched-chain amino acid aminotransferase: SG35_027805.
(S)-2-Aminobutanoate <=> gamma-L-Glutamyl-L-2-aminobutyrate. ATP + L-Glutamate + (S)-2-Aminobutanoate <=> ADP + Orthophosphate + gamma-L-Glutamyl-L-2-aminobutyrate (R10993, EC 6.3.2.2). Catalysed by glutamate---cysteine ligase: SG35_005720.
gamma-L-Glutamyl-L-2-aminobutyrate <=> Ophthalmate. ATP + gamma-L-Glutamyl-L-2-aminobutyrate + Glycine <=> ADP + Orthophosphate + Ophthalmate (R10994, EC 6.3.2.3). Catalysed by glutathione synthase: gshB.
H. pylori KDO2-lipid IVA <=> Stearoyl-KDO2-lipid IVA. Octadecanoyl-[acyl-carrier protein] + H. pylori KDO2-lipid IVA <=> Stearoyl-KDO2-lipid IVA + Acyl-carrier protein (R12193, EC 2.3.1.-). Catalysed by Kdo2-lipid IVA lauroyltransferase/acyltransferase: lpxL.
Acyl-[acyl-carrier protein] <=> Acyl phosphate. Acyl-[acyl-carrier protein] + Orthophosphate <=> Acyl phosphate + Acyl-carrier protein (R12240, EC 2.3.1.274). Catalysed by phosphate acyltransferase: plsX (SG35_016800).
Daidzin <=> Daidzein. Daidzin + H2O <=> Daidzein + beta-D-Glucose (R13051, EC 3.2.1.21). Catalysed by beta-glucosidase: SG35_004525; beta-glucosidase: SG35_019645.
D-Cysteate <=> Pyruvate. D-Cysteate + H2O <=> Pyruvate + HSO3- + Ammonia (R13759). Catalysed by L-cysteate sulfo-lyase: SG35_013445.
Acyl-[acyl-carrier protein] + Malonyl-[acyl-carrier protein] <=> 3-Oxoacyl-[acyl-carrier protein] + CO2 + Acyl-carrier protein (R02768, EC 2.3.1.179, 2.3.1.41). Catalysed by 3-oxoacyl-[acyl-carrier-protein] synthase I: fabB, SG35_031625; 3-oxoacyl-[acyl-carrier-protein] synthase II: fabF.
1,3,4,6-Tetrachloro-1,4-cyclohexadiene + H2O <=> 2,4,5-Trichloro-2,5-cyclohexadiene-1-ol + Hydrochloric acid (R05369, EC 3.8.1.5). Catalysed by haloalkane dehalogenase: SG35_003840.
2,4,5-Trichloro-2,5-cyclohexadiene-1-ol + H2O <=> 2,5-Dichloro-2,5-cyclohexadiene-1,4-diol + Hydrochloric acid (R05370, EC 3.8.1.5). Catalysed by haloalkane dehalogenase: SG35_003840.

## Other genes on the map
ccoN (SG35_018180): cytochrome-c oxidase, cbb3-type subunit I [K00404; EC 7.1.1.9]
ccoO (SG35_018185): cytochrome-c oxidase, cbb3-type subunit II [K00405]
ccoP (SG35_018195): cytochrome-c oxidase, cbb3-type subunit III [K00406]
SG35_018190: CcoQ/FixQ family Cbb3-type cytochrome c oxidase assembly chaperone [K00407]
petA (SG35_003720): ubiquinol-cytochrome c reductase iron-sulfur subunit [K00411; EC 7.1.1.8]
SG35_003725: cytochrome bc complex cytochrome b subunit [K00412]
SG35_003730: cytochrome c1 [K00413]
SG35_026735: fatty acid desaturase [K00507; EC 1.14.19.1]
atpB (SG35_028460): F0F1 ATP synthase subunit A [K02108]
atpF (SG35_028450): F0F1 ATP synthase subunit B [K02109]
atpE (SG35_028455): F0F1 ATP synthase subunit C [K02110]
atpA (SG35_028440): F0F1 ATP synthase subunit alpha [K02111; EC 7.1.2.2, 7.2.2.1]
atpD (SG35_028430): F0F1 ATP synthase subunit beta [K02112; EC 7.1.2.2, 7.2.2.1]
atpH (SG35_028445): F0F1 ATP synthase subunit delta [K02113]
atpC (SG35_028425): F0F1 ATP synthase subunit epsilon [K02114]
atpG (SG35_028435): F0F1 ATP synthase subunit gamma [K02115]
SG35_027490: cytochrome c oxidase assembly protein [K02258]
SG35_024990: cbb3-type cytochrome c oxidase subunit I [K02274; EC 7.1.1.9]
ctaD (SG35_027495): cytochrome c oxidase subunit I [K02274; EC 7.1.1.9]
SG35_024995: c-type cytochrome [K02275; EC 7.1.1.9]
coxB (SG35_027500): cytochrome c oxidase subunit II [K02275; EC 7.1.1.9]
SG35_008805: cytochrome c oxidase subunit 3 family protein [K02276; EC 7.1.1.9]
SG35_024980: cytochrome c oxidase subunit 3 [K02276; EC 7.1.1.9]
SG35_024985: cytochrome c oxidase subunit 3 [K02276; EC 7.1.1.9]
SG35_027485: cytochrome c oxidase subunit 3 [K02276; EC 7.1.1.9]
SG35_024925: peptidoglycan glycosyltransferase FtsI [K03587; EC 3.4.16.4]
SG35_009160: NAD(P)/FAD-dependent oxidoreductase [K03885; EC 1.6.5.9]
mrcB (SG35_023570): penicillin-binding protein 1B [K05365; EC 2.4.99.28, 3.4.16.4]
SG35_003265: penicillin-binding protein 1A [K05366; EC 2.4.99.28, 3.4.16.4]
pbpC (SG35_003870): penicillin-binding protein 1C [K05367; EC 2.4.99.28]
mrdA (SG35_008105): penicillin-binding protein 2 [K05515; EC 3.4.16.4]
mrdA (SG35_019590): penicillin-binding protein 2 [K05515; EC 3.4.16.4]
SG35_008090: serine hydrolase [K07258; EC 3.4.16.4]
SG35_004510: CRTAC1 family protein [K21162]
SG35_010040: SCP2 sterol-binding domain-containing protein [K24843]

## Modules complete in this genome
Valine/isoleucine biosynthesis, pyruvate => valine / 2-oxobutanoate => isoleucine (M00019)
Serine biosynthesis, glycerate-3P => serine (M00020)
Cysteine biosynthesis, serine => cysteine (M00021)
Shikimate pathway, phosphoenolpyruvate + erythrose-4P => chorismate (M00022)
Tryptophan biosynthesis, chorismate => tryptophan (M00023)
Riboflavin biosynthesis, plants and bacteria, GTP => riboflavin/FMN/FAD (M00125)
Tetrahydrofolate biosynthesis, GTP => THF (M00126)
Histidine biosynthesis, PRPP => histidine (M00026)
Ornithine biosynthesis, glutamate => ornithine (M00028)
Adenine ribonucleotide biosynthesis, IMP => ADP,ATP (M00049)
Guanine ribonucleotide biosynthesis, IMP => GDP,GTP (M00050)
Pyrimidine ribonucleotide biosynthesis, UMP => UDP/UTP,CDP/CTP (M00052)
Cytochrome c oxidase, cbb3-type (M00156)
Deoxyribonucleotide biosynthesis, ADP/GDP/CDP/UDP => dATP/dGTP/dCTP/dUTP (M00053)
Leucine degradation, leucine => acetoacetate + acetyl-CoA (M00036)
beta-Oxidation, acyl-CoA synthesis (M00086)
Polyamine biosynthesis, arginine => agmatine => putrescine => spermidine (M00133)
CMP-KDO biosynthesis, ribulose-5P => CMP-KDO (M00063)
Tryptophan metabolism, tryptophan => kynurenine => 2-aminomuconate (M00038)
Histidine degradation, histidine => N-formiminoglutamate => glutamate (M00045)
NADH:quinone oxidoreductase, prokaryotes (M00144)
Succinate dehydrogenase, prokaryotes (M00149)
Citrate cycle, first carbon oxidation, oxaloacetate => 2-oxoglutarate (M00010)
Citrate cycle, second carbon oxidation, 2-oxoglutarate => oxaloacetate (M00011)
Glyoxylate cycle (M00012)
Glycolysis, core module involving three-carbon compounds (M00002)
Gluconeogenesis, oxaloacetate => fructose-6P (M00003)
Pentose phosphate pathway (Pentose phosphate cycle) (M00004)
PRPP biosynthesis, ribose-5P => PRPP (M00005)
Pentose phosphate pathway, oxidative phase, glucose-6P => ribulose-5P (M00006)
Glycolysis (Embden-Meyerhof pathway), glucose => pyruvate (M00001)
NAD biosynthesis, aspartate => quinolinate => NAD (M00115)
Ubiquinone biosynthesis, prokaryotes, chorismate (+ polyprenyl-PP) => ubiquinol (M00117)
Glutathione biosynthesis, glutamate => glutathione (M00118)
Pentose phosphate pathway, non-oxidative phase, fructose-6P => ribose-5P (M00007)
Entner-Doudoroff pathway, glucose-6P => glyceraldehyde-3P + pyruvate (M00008)
Citrate cycle (TCA cycle, Krebs cycle) (M00009)
Proline biosynthesis, glutamate => proline (M00015)
Lysine biosynthesis, succinyl-DAP pathway, aspartate => lysine (M00016)
Methionine biosynthesis, aspartate => homoserine => methionine (M00017)
Threonine biosynthesis, aspartate => homoserine => threonine (M00018)
Coenzyme A biosynthesis, pantothenate => CoA (M00120)
Heme biosynthesis, plants and bacteria, glutamate => heme (M00121)
Biotin biosynthesis, pimeloyl-ACP/CoA => biotin (M00123)
Pyridoxal phosphate biosynthesis, erythrose-4P => pyridoxal-P (M00124)
Assimilatory sulfate reduction, sulfate => H2S (M00176)
Denitrification, nitrate => nitrogen (M00529)
Purine degradation, xanthine => urea (M00546)
Cytochrome bc1 complex respiratory unit (M00151)
Cytochrome c oxidase, prokaryotes (M00155)
UDP-Glc biosynthesis, Glc => UDP-Glc (M00549)
Betaine biosynthesis, choline => betaine (M00555)
Glycine cleavage system (M00621)
Dissimilatory nitrate reduction, nitrate => ammonia (M00530)
Isoleucine biosynthesis, threonine => 2-oxobutanoate => isoleucine (M00570)
F-type ATPase, prokaryotes and chloroplasts (M00157)
Phosphate acetyltransferase-acetate kinase pathway, acetyl-CoA => acetate (M00579)
Leucine biosynthesis, 2-oxoisovalerate => 2-oxoisocaproate (M00432)
Fatty acid biosynthesis, initiation (M00082)
Fatty acid biosynthesis, elongation (M00083)
Pyruvate oxidation, pyruvate => acetyl-CoA (M00307)
beta-Oxidation (M00087)
Phosphatidylethanolamine (PE) biosynthesis, PA => PS => PE (M00093)
Arginine biosynthesis, ornithine => arginine (M00844)
Siroheme biosynthesis, glutamyl-tRNA => siroheme (M00846)
Lipoic acid biosynthesis, plants and bacteria, octanoyl-ACP => dihydrolipoyl-E2/H (M00881)
Molybdenum cofactor biosynthesis, GTP => molybdenum cofactor (M00880)
Proline degradation, proline => glutamate (M00970)
Guanine ribonucleotide degradation, GMP => Urate (M00959)
UDP-GlcNAc biosynthesis, prokaryotes, Fru-6P => UDP-GlcNAc (M00909)
Adenine ribonucleotide degradation, AMP => Urate (M00958)
NAD biosynthesis, tryptophan => quinolinate => NAD (M00912)
Ubiquinone biosynthesis, O2-independent, prokaryotes, chorismate (+ polyprenyl-PP) => ubiquinol (M00989)
UDP-MurNAc biosynthesis, Fru-6P => UDP-MurNAc (M00995)
UDP-GlcA/GalA biosynthesis, UDP-Glc => UDP-GlcA => UDP-GalA (M00999)
UDP-MurNAc biosynthesis, anhMurNAc => UDP-MurNAc (M00996)
Methylcitrate cycle (M00982)
GDP-Man biosynthesis, Fru-6P => GDP-Man (M01000)

## Related pathways
Glycolysis / Gluconeogenesis; Citrate cycle (TCA cycle); Pentose phosphate pathway; Pentose and glucuronate interconversions; Fructose and mannose metabolism; Galactose metabolism; Ascorbate and aldarate metabolism; Fatty acid biosynthesis; Fatty acid degradation; Mycolic acid biosynthesis; Ubiquinone and other terpenoid-quinone biosynthesis; Oxidative phosphorylation; Arginine biosynthesis; Purine metabolism; Pyrimidine metabolism; Alanine, aspartate and glutamate metabolism; Glycine, serine and threonine metabolism; Monobactam biosynthesis; Cysteine and methionine metabolism; Valine, leucine and isoleucine degradation; Valine, leucine and isoleucine biosynthesis; Lysine biosynthesis; Lysine degradation; Arginine and proline metabolism; Carbapenem biosynthesis; Histidine metabolism; Tyrosine metabolism; Phenylalanine metabolism; Chlorocyclohexane and chlorobenzene degradation; Benzoate degradation; Fluorobenzoate degradation; Tryptophan metabolism; Phenylalanine, tyrosine and tryptophan biosynthesis; Novobiocin biosynthesis; beta-Alanine metabolism; Taurine and hypotaurine metabolism; Phosphonate and phosphinate metabolism; Selenocompound metabolism; Cyanoamino acid metabolism; D-Amino acid metabolism; Glutathione metabolism; Starch and sucrose metabolism; Other glycan degradation; Amino sugar and nucleotide sugar metabolism; Streptomycin biosynthesis; Polyketide sugar unit biosynthesis; Acarbose and validamycin biosynthesis; Lipopolysaccharide biosynthesis; O-Antigen nucleotide sugar biosynthesis; O-Antigen repeat unit biosynthesis; Exopolysaccharide biosynthesis; Peptidoglycan biosynthesis; Teichoic acid biosynthesis; Glycerolipid metabolism; Inositol phosphate metabolism; Glycerophospholipid metabolism; Ether lipid metabolism; Arachidonic acid metabolism; alpha-Linolenic acid metabolism; Sphingolipid metabolism; Pyruvate metabolism; Toluene degradation; Chloroalkane and chloroalkene degradation; Naphthalene degradation; Aminobenzoate degradation; Glyoxylate and dicarboxylate metabolism; Nitrotoluene degradation; Propanoate metabolism; Styrene degradation; Butanoate metabolism; C5-Branched dibasic acid metabolism; One carbon pool by folate; Methane metabolism; Carbon fixation by Calvin cycle; Other carbon fixation pathways; Thiamine metabolism; Riboflavin metabolism; Vitamin B6 metabolism; Nicotinate and nicotinamide metabolism; Pantothenate and CoA biosynthesis; Biotin metabolism; Lipoic acid metabolism; Folate biosynthesis; Porphyrin metabolism; Terpenoid backbone biosynthesis; Pinene, camphor and geraniol degradation; Nitrogen metabolism; Sulfur metabolism; Caprolactam degradation; Degradation of flavonoids; Biosynthesis of various other secondary metabolites; Biosynthesis of various antibiotics; Biosynthesis of various plant secondary metabolites; Biosynthesis of unsaturated fatty acids; Biosynthesis of vancomycin group antibiotics
